Organism: Escherichia coli (strain ATCC 8739 / DSM 1576 / Crooks)
Category: Metabolic
Propagated by homology from PW000815

Description:
The biosynthesis of L-tryptophan begins with L-glutamine interacting with a chorismate through a anthranilate synthase which results in a L-glutamic acid, a pyruvic acid, a hydrogen ion and a 2-aminobenzoic acid. The aminobenzoic acid interacts with a phosphoribosyl pyrophosphate through an anthranilate synthase component II resulting in a pyrophosphate and a N-(5-phosphoribosyl)-anthranilate. The latter compound is then metabolized by an indole-3-glycerol phosphate synthase / phosphoribosylanthranilate isomerase resulting in a 1-(o-carboxyphenylamino)-1-deoxyribulose 5'-phosphate. This compound then interacts with a hydrogen ion through a indole-3-glycerol phosphate synthase / phosphoribosylanthranilate isomerase resulting in the release of carbon dioxide, a water molecule and a (1S,2R)-1-C-(indol-3-yl)glycerol 3-phosphate. The latter compound then interacts with a D-glyceraldehyde 3-phosphate and an Indole. The indole interacts with an L-serine through a tryptophan synthase, β subunit dimer resulting in a water molecule and an L-tryptophan. The metabolism of L-tryptophan starts with L-tryptophan being dehydrogenated by a tryptophanase / L-cysteine desulfhydrase resulting in the release of a hydrogen ion, an Indole and a 2-aminoacrylic acid. The latter compound is isomerized into a 2-iminopropanoate. This compound then interacts with a water molecule and a hydrogen ion spontaneously resulting in the release of an Ammonium and a pyruvic acid. The pyruvic acid then interacts with a coenzyme A through a NAD driven pyruvate dehydrogenase complex resulting in the release of a NADH, a carbon dioxide and an Acetyl-CoA

Pathway: Tryptophan Metabolism (PW684859)